Protein assembly in Homo sapiens
Subsystem of blankName (QuantitativeBiology/ai-hackathon-humangem), a genome-scale metabolic model of Homo sapiens. It holds 24 reactions and 13 genes.

1. MAR05151
   1827 ATP + 13 glycyl-tRNA(gly) + 1828 H2O + 63 L-alanyl-tRNA(ala) + 27 L-arginyl-tRNA(arg) + 17 L-asparaginyl-tRNA(asn) + 36 L-aspartyl-tRNA(asp) + 35 L-cysteinyl-tRNA(cys) + 20 L-glutaminyl-tRNA(gln) + 62 L-glutamyl-tRNA(glu) + 16 L-histidyl-tRNA(his) + 9 L-isoleucyl-tRNA(ile) + 64 L-leucyl-tRNA(leu) + 60 L-lysyl-tRNA(lys) + 7 L-methionyl-tRNA(met) + 35 L-phenylalanyl-tRNA(phe) + 24 L-prolyl-tRNA(pro) + 28 L-seryl-tRNA(ser) + 29 L-threonyl-tRNA(thr) + 2 L-tryptophanyl-tRNA(trp) + 19 L-tyrosyl-tRNA(tyr) + 43 L-valyl-tRNA(val) -> 1827 ADP + albumin + 2425 H+ + 1827 Pi + 63 tRNA(ala) + 27 tRNA(arg) + 17 tRNA(asn) + 36 tRNA(asp) + 35 tRNA(cys) + 20 tRNA(gln) + 62 tRNA(glu) + 13 tRNA(gly) + 16 tRNA(his) + 9 tRNA(ile) + 64 tRNA(leu) + 60 tRNA(lys) + 7 tRNA(met) + 35 tRNA(phe) + 24 tRNA(pro) + 28 tRNA(ser) + 29 tRNA(thr) + 2 tRNA(trp) + 19 tRNA(tyr) + 43 tRNA(val)  (cytosol)
   Genes: ALB

2. MAR05152
   1269 ATP + 16 glycyl-tRNA(gly) + 1270 H2O + 34 L-alanyl-tRNA(ala) + 16 L-arginyl-tRNA(arg) + 19 L-asparaginyl-tRNA(asn) + 25 L-aspartyl-tRNA(asp) + 3 L-cysteinyl-tRNA(cys) + 17 L-glutaminyl-tRNA(gln) + 29 L-glutamyl-tRNA(glu) + 9 L-histidyl-tRNA(his) + 20 L-isoleucyl-tRNA(ile) + 59 L-leucyl-tRNA(leu) + 26 L-lysyl-tRNA(lys) + 14 L-methionyl-tRNA(met) + 25 L-phenylalanyl-tRNA(phe) + 16 L-prolyl-tRNA(pro) + 30 L-seryl-tRNA(ser) + 29 L-threonyl-tRNA(thr) + 3 L-tryptophanyl-tRNA(trp) + 9 L-tyrosyl-tRNA(tyr) + 24 L-valyl-tRNA(val) -> 1269 ADP + antichymotrypsin + 1680 H+ + 1269 Pi + 34 tRNA(ala) + 16 tRNA(arg) + 19 tRNA(asn) + 25 tRNA(asp) + 3 tRNA(cys) + 17 tRNA(gln) + 29 tRNA(glu) + 16 tRNA(gly) + 9 tRNA(his) + 20 tRNA(ile) + 59 tRNA(leu) + 26 tRNA(lys) + 14 tRNA(met) + 25 tRNA(phe) + 16 tRNA(pro) + 30 tRNA(ser) + 29 tRNA(thr) + 3 tRNA(trp) + 9 tRNA(tyr) + 24 tRNA(val)  (cytosol)
   Genes: SERPINA3

3. MAR05153
   1254 ATP + 24 glycyl-tRNA(gly) + 1255 H2O + 26 L-alanyl-tRNA(ala) + 7 L-arginyl-tRNA(arg) + 19 L-asparaginyl-tRNA(asn) + 24 L-aspartyl-tRNA(asp) + 3 L-cysteinyl-tRNA(cys) + 18 L-glutaminyl-tRNA(gln) + 32 L-glutamyl-tRNA(glu) + 13 L-histidyl-tRNA(his) + 20 L-isoleucyl-tRNA(ile) + 51 L-leucyl-tRNA(leu) + 34 L-lysyl-tRNA(lys) + 10 L-methionyl-tRNA(met) + 27 L-phenylalanyl-tRNA(phe) + 19 L-prolyl-tRNA(pro) + 25 L-seryl-tRNA(ser) + 30 L-threonyl-tRNA(thr) + 3 L-tryptophanyl-tRNA(trp) + 6 L-tyrosyl-tRNA(tyr) + 27 L-valyl-tRNA(val) -> 1254 ADP + antitrypsin + 1657 H+ + 1254 Pi + 26 tRNA(ala) + 7 tRNA(arg) + 19 tRNA(asn) + 24 tRNA(asp) + 3 tRNA(cys) + 18 tRNA(gln) + 32 tRNA(glu) + 24 tRNA(gly) + 13 tRNA(his) + 20 tRNA(ile) + 51 tRNA(leu) + 34 tRNA(lys) + 10 tRNA(met) + 27 tRNA(phe) + 19 tRNA(pro) + 25 tRNA(ser) + 30 tRNA(thr) + 3 tRNA(trp) + 6 tRNA(tyr) + 27 tRNA(val)  (cytosol)
   Genes: SERPINA1

4. MAR05154
   13683 ATP + 207 glycyl-tRNA(gly) + 13684 H2O + 275 L-alanyl-tRNA(ala) + 150 L-arginyl-tRNA(arg) + 247 L-asparaginyl-tRNA(asn) + 233 L-aspartyl-tRNA(asp) + 25 L-cysteinyl-tRNA(cys) + 230 L-glutaminyl-tRNA(gln) + 298 L-glutamyl-tRNA(glu) + 115 L-histidyl-tRNA(his) + 285 L-isoleucyl-tRNA(ile) + 533 L-leucyl-tRNA(leu) + 357 L-lysyl-tRNA(lys) + 79 L-methionyl-tRNA(met) + 224 L-phenylalanyl-tRNA(phe) + 171 L-prolyl-tRNA(pro) + 392 L-seryl-tRNA(ser) + 300 L-threonyl-tRNA(thr) + 37 L-tryptophanyl-tRNA(trp) + 151 L-tyrosyl-tRNA(tyr) + 252 L-valyl-tRNA(val) -> 13683 ADP + apoB100 + 18220 H+ + 13683 Pi + 275 tRNA(ala) + 150 tRNA(arg) + 247 tRNA(asn) + 233 tRNA(asp) + 25 tRNA(cys) + 230 tRNA(gln) + 298 tRNA(glu) + 207 tRNA(gly) + 115 tRNA(his) + 285 tRNA(ile) + 533 tRNA(leu) + 357 tRNA(lys) + 79 tRNA(met) + 224 tRNA(phe) + 171 tRNA(pro) + 392 tRNA(ser) + 300 tRNA(thr) + 37 tRNA(trp) + 151 tRNA(tyr) + 252 tRNA(val)  (cytosol)
   Genes: APOB

5. MAR05155
   372 ATP + 6 glycyl-tRNA(gly) + 373 H2O + 11 L-alanyl-tRNA(ala) + 9 L-arginyl-tRNA(arg) + L-asparaginyl-tRNA(asn) + 8 L-aspartyl-tRNA(asp) + 2 L-cysteinyl-tRNA(cys) + 7 L-glutaminyl-tRNA(gln) + 5 L-glutamyl-tRNA(glu) + L-histidyl-tRNA(his) + 4 L-isoleucyl-tRNA(ile) + 20 L-leucyl-tRNA(leu) + 4 L-lysyl-tRNA(lys) + 5 L-methionyl-tRNA(met) + 3 L-phenylalanyl-tRNA(phe) + 9 L-prolyl-tRNA(pro) + 8 L-seryl-tRNA(ser) + 6 L-threonyl-tRNA(thr) + 4 L-tyrosyl-tRNA(tyr) + 11 L-valyl-tRNA(val) -> 372 ADP + apo-[ACP] + 496 H+ + 372 Pi + 11 tRNA(ala) + 9 tRNA(arg) + tRNA(asn) + 8 tRNA(asp) + 2 tRNA(cys) + 7 tRNA(gln) + 5 tRNA(glu) + 6 tRNA(gly) + tRNA(his) + 4 tRNA(ile) + 20 tRNA(leu) + 4 tRNA(lys) + 5 tRNA(met) + 3 tRNA(phe) + 9 tRNA(pro) + 8 tRNA(ser) + 6 tRNA(thr) + 4 tRNA(tyr) + 11 tRNA(val)  (cytosol)

6. MAR05156
   261 ATP + 3 glycyl-tRNA(gly) + 262 H2O + 3 L-alanyl-tRNA(ala) + L-arginyl-tRNA(arg) + L-asparaginyl-tRNA(asn) + 13 L-aspartyl-tRNA(asp) + L-cysteinyl-tRNA(cys) + 3 L-glutaminyl-tRNA(gln) + 9 L-glutamyl-tRNA(glu) + L-histidyl-tRNA(his) + 8 L-isoleucyl-tRNA(ile) + 10 L-leucyl-tRNA(leu) + 7 L-lysyl-tRNA(lys) + 5 L-methionyl-tRNA(met) + 3 L-phenylalanyl-tRNA(phe) + 5 L-prolyl-tRNA(pro) + 3 L-seryl-tRNA(ser) + L-threonyl-tRNA(thr) + 4 L-tyrosyl-tRNA(tyr) + 6 L-valyl-tRNA(val) -> 261 ADP + 334 H+ + mitoApo-[ACP] + 261 Pi + 3 tRNA(ala) + tRNA(arg) + tRNA(asn) + 13 tRNA(asp) + tRNA(cys) + 3 tRNA(gln) + 9 tRNA(glu) + 3 tRNA(gly) + tRNA(his) + 8 tRNA(ile) + 10 tRNA(leu) + 7 tRNA(lys) + 5 tRNA(met) + 3 tRNA(phe) + 5 tRNA(pro) + 3 tRNA(ser) + tRNA(thr) + 4 tRNA(tyr) + 6 tRNA(val)  (cytosol)

7. MAR05157
   249 ATP + 3 glycyl-tRNA(gly) + 250 H2O + 5 L-alanyl-tRNA(ala) + 4 L-arginyl-tRNA(arg) + L-asparaginyl-tRNA(asn) + 4 L-aspartyl-tRNA(asp) + 3 L-glutaminyl-tRNA(gln) + 8 L-glutamyl-tRNA(glu) + 4 L-isoleucyl-tRNA(ile) + 12 L-leucyl-tRNA(leu) + 9 L-lysyl-tRNA(lys) + 2 L-methionyl-tRNA(met) + 4 L-phenylalanyl-tRNA(phe) + 4 L-prolyl-tRNA(pro) + 9 L-seryl-tRNA(ser) + 3 L-threonyl-tRNA(thr) + L-tryptophanyl-tRNA(trp) + 7 L-valyl-tRNA(val) -> 249 ADP + apoC1 + 333 H+ + 249 Pi + 5 tRNA(ala) + 4 tRNA(arg) + tRNA(asn) + 4 tRNA(asp) + 3 tRNA(gln) + 8 tRNA(glu) + 3 tRNA(gly) + 4 tRNA(ile) + 12 tRNA(leu) + 9 tRNA(lys) + 2 tRNA(met) + 4 tRNA(phe) + 4 tRNA(pro) + 9 tRNA(ser) + 3 tRNA(thr) + tRNA(trp) + 7 tRNA(val)  (cytosol)
   Genes: APOC1

8. MAR05158
   303 ATP + 5 glycyl-tRNA(gly) + 304 H2O + 7 L-alanyl-tRNA(ala) + 2 L-arginyl-tRNA(arg) + L-asparaginyl-tRNA(asn) + 4 L-aspartyl-tRNA(asp) + 8 L-glutaminyl-tRNA(gln) + 8 L-glutamyl-tRNA(glu) + L-isoleucyl-tRNA(ile) + 15 L-leucyl-tRNA(leu) + 6 L-lysyl-tRNA(lys) + 3 L-methionyl-tRNA(met) + 4 L-phenylalanyl-tRNA(phe) + 5 L-prolyl-tRNA(pro) + 9 L-seryl-tRNA(ser) + 10 L-threonyl-tRNA(thr) + L-tryptophanyl-tRNA(trp) + 5 L-tyrosyl-tRNA(tyr) + 7 L-valyl-tRNA(val) -> 303 ADP + apoC2 + 400 H+ + 303 Pi + 7 tRNA(ala) + 2 tRNA(arg) + tRNA(asn) + 4 tRNA(asp) + 8 tRNA(gln) + 8 tRNA(glu) + 5 tRNA(gly) + tRNA(ile) + 15 tRNA(leu) + 6 tRNA(lys) + 3 tRNA(met) + 4 tRNA(phe) + 5 tRNA(pro) + 9 tRNA(ser) + 10 tRNA(thr) + tRNA(trp) + 5 tRNA(tyr) + 7 tRNA(val)  (cytosol)
   Genes: APOC2

9. MAR05159
   297 ATP + 3 glycyl-tRNA(gly) + 298 H2O + 15 L-alanyl-tRNA(ala) + 4 L-arginyl-tRNA(arg) + 7 L-aspartyl-tRNA(asp) + 6 L-glutaminyl-tRNA(gln) + 5 L-glutamyl-tRNA(glu) + L-histidyl-tRNA(his) + 11 L-leucyl-tRNA(leu) + 6 L-lysyl-tRNA(lys) + 3 L-methionyl-tRNA(met) + 4 L-phenylalanyl-tRNA(phe) + 3 L-prolyl-tRNA(pro) + 12 L-seryl-tRNA(ser) + 5 L-threonyl-tRNA(thr) + 3 L-tryptophanyl-tRNA(trp) + 2 L-tyrosyl-tRNA(tyr) + 9 L-valyl-tRNA(val) -> 297 ADP + apoC3 + 394 H+ + 297 Pi + 15 tRNA(ala) + 4 tRNA(arg) + 7 tRNA(asp) + 6 tRNA(gln) + 5 tRNA(glu) + 3 tRNA(gly) + tRNA(his) + 11 tRNA(leu) + 6 tRNA(lys) + 3 tRNA(met) + 4 tRNA(phe) + 3 tRNA(pro) + 12 tRNA(ser) + 5 tRNA(thr) + 3 tRNA(trp) + 2 tRNA(tyr) + 9 tRNA(val)  (cytosol)
   Genes: APOC3

10. MAR05160
   8022 ATP + 262 glycyl-tRNA(gly) + 8023 H2O + 134 L-alanyl-tRNA(ala) + 134 L-arginyl-tRNA(arg) + 138 L-asparaginyl-tRNA(asn) + 176 L-aspartyl-tRNA(asp) + 48 L-cysteinyl-tRNA(cys) + 110 L-glutaminyl-tRNA(gln) + 186 L-glutamyl-tRNA(glu) + 62 L-histidyl-tRNA(his) + 104 L-isoleucyl-tRNA(ile) + 166 L-leucyl-tRNA(leu) + 154 L-lysyl-tRNA(lys) + 48 L-methionyl-tRNA(met) + 98 L-phenylalanyl-tRNA(phe) + 114 L-prolyl-tRNA(pro) + 278 L-seryl-tRNA(ser) + 182 L-threonyl-tRNA(thr) + 60 L-tryptophanyl-tRNA(trp) + 98 L-tyrosyl-tRNA(tyr) + 122 L-valyl-tRNA(val) -> 8022 ADP + fibrinogen + 10622 H+ + 8022 Pi + 134 tRNA(ala) + 134 tRNA(arg) + 138 tRNA(asn) + 176 tRNA(asp) + 48 tRNA(cys) + 110 tRNA(gln) + 186 tRNA(glu) + 262 tRNA(gly) + 62 tRNA(his) + 104 tRNA(ile) + 166 tRNA(leu) + 154 tRNA(lys) + 48 tRNA(met) + 98 tRNA(phe) + 114 tRNA(pro) + 278 tRNA(ser) + 182 tRNA(thr) + 60 tRNA(trp) + 98 tRNA(tyr) + 122 tRNA(val)  (cytosol)
   Genes: FGA

11. MAR05161
   1218 ATP + 31 glycyl-tRNA(gly) + 1219 H2O + 30 L-alanyl-tRNA(ala) + 9 L-arginyl-tRNA(arg) + 21 L-asparaginyl-tRNA(asn) + 25 L-aspartyl-tRNA(asp) + 12 L-cysteinyl-tRNA(cys) + 17 L-glutaminyl-tRNA(gln) + 25 L-glutamyl-tRNA(glu) + 13 L-histidyl-tRNA(his) + 18 L-isoleucyl-tRNA(ile) + 31 L-leucyl-tRNA(leu) + 35 L-lysyl-tRNA(lys) + 5 L-methionyl-tRNA(met) + 8 L-phenylalanyl-tRNA(phe) + 21 L-prolyl-tRNA(pro) + 18 L-seryl-tRNA(ser) + 22 L-threonyl-tRNA(thr) + 8 L-tryptophanyl-tRNA(trp) + 21 L-tyrosyl-tRNA(tyr) + 36 L-valyl-tRNA(val) -> 1218 ADP + 1618 H+ + haptoglobin + 1218 Pi + 30 tRNA(ala) + 9 tRNA(arg) + 21 tRNA(asn) + 25 tRNA(asp) + 12 tRNA(cys) + 17 tRNA(gln) + 25 tRNA(glu) + 31 tRNA(gly) + 13 tRNA(his) + 18 tRNA(ile) + 31 tRNA(leu) + 35 tRNA(lys) + 5 tRNA(met) + 8 tRNA(phe) + 21 tRNA(pro) + 18 tRNA(ser) + 22 tRNA(thr) + 8 tRNA(trp) + 21 tRNA(tyr) + 36 tRNA(val)  (cytosol)

12. MAR05162
   2430 ATP + 62 glycyl-tRNA(gly) + 2431 H2O + 37 L-alanyl-tRNA(ala) + 42 L-arginyl-tRNA(arg) + 40 L-asparaginyl-tRNA(asn) + 36 L-aspartyl-tRNA(asp) + 48 L-cysteinyl-tRNA(cys) + 31 L-glutaminyl-tRNA(gln) + 56 L-glutamyl-tRNA(glu) + 24 L-histidyl-tRNA(his) + 22 L-isoleucyl-tRNA(ile) + 48 L-leucyl-tRNA(leu) + 49 L-lysyl-tRNA(lys) + 11 L-methionyl-tRNA(met) + 21 L-phenylalanyl-tRNA(phe) + 69 L-prolyl-tRNA(pro) + 56 L-seryl-tRNA(ser) + 61 L-threonyl-tRNA(thr) + 19 L-tryptophanyl-tRNA(trp) + 30 L-tyrosyl-tRNA(tyr) + 48 L-valyl-tRNA(val) -> 2430 ADP + 3239 H+ + 2430 Pi + plasminogen + 37 tRNA(ala) + 42 tRNA(arg) + 40 tRNA(asn) + 36 tRNA(asp) + 48 tRNA(cys) + 31 tRNA(gln) + 56 tRNA(glu) + 62 tRNA(gly) + 24 tRNA(his) + 22 tRNA(ile) + 48 tRNA(leu) + 49 tRNA(lys) + 11 tRNA(met) + 21 tRNA(phe) + 69 tRNA(pro) + 56 tRNA(ser) + 61 tRNA(thr) + 19 tRNA(trp) + 30 tRNA(tyr) + 48 tRNA(val)  (cytosol)
   Genes: PLG

13. MAR05163
   1866 ATP + 49 glycyl-tRNA(gly) + 1867 H2O + 42 L-alanyl-tRNA(ala) + 44 L-arginyl-tRNA(arg) + 25 L-asparaginyl-tRNA(asn) + 35 L-aspartyl-tRNA(asp) + 26 L-cysteinyl-tRNA(cys) + 26 L-glutaminyl-tRNA(gln) + 51 L-glutamyl-tRNA(glu) + 13 L-histidyl-tRNA(his) + 22 L-isoleucyl-tRNA(ile) + 51 L-leucyl-tRNA(leu) + 29 L-lysyl-tRNA(lys) + 9 L-methionyl-tRNA(met) + 21 L-phenylalanyl-tRNA(phe) + 33 L-prolyl-tRNA(pro) + 38 L-seryl-tRNA(ser) + 36 L-threonyl-tRNA(thr) + 14 L-tryptophanyl-tRNA(trp) + 21 L-tyrosyl-tRNA(tyr) + 37 L-valyl-tRNA(val) -> 1866 ADP + 2475 H+ + 1866 Pi + prothrombin + 42 tRNA(ala) + 44 tRNA(arg) + 25 tRNA(asn) + 35 tRNA(asp) + 26 tRNA(cys) + 26 tRNA(gln) + 51 tRNA(glu) + 49 tRNA(gly) + 13 tRNA(his) + 22 tRNA(ile) + 51 tRNA(leu) + 29 tRNA(lys) + 9 tRNA(met) + 21 tRNA(phe) + 33 tRNA(pro) + 38 tRNA(ser) + 36 tRNA(thr) + 14 tRNA(trp) + 21 tRNA(tyr) + 37 tRNA(val)  (cytosol)
   Genes: F2

14. MAR05164
   2094 ATP + 52 glycyl-tRNA(gly) + 2095 H2O + 61 L-alanyl-tRNA(ala) + 27 L-arginyl-tRNA(arg) + 34 L-asparaginyl-tRNA(asn) + 45 L-aspartyl-tRNA(asp) + 40 L-cysteinyl-tRNA(cys) + 17 L-glutaminyl-tRNA(gln) + 42 L-glutamyl-tRNA(glu) + 19 L-histidyl-tRNA(his) + 15 L-isoleucyl-tRNA(ile) + 65 L-leucyl-tRNA(leu) + 58 L-lysyl-tRNA(lys) + 10 L-methionyl-tRNA(met) + 28 L-phenylalanyl-tRNA(phe) + 32 L-prolyl-tRNA(pro) + 41 L-seryl-tRNA(ser) + 30 L-threonyl-tRNA(thr) + 8 L-tryptophanyl-tRNA(trp) + 26 L-tyrosyl-tRNA(tyr) + 48 L-valyl-tRNA(val) -> MAM00186c + 2094 ADP + 2790 H+ + 2094 Pi + 61 tRNA(ala) + 27 tRNA(arg) + 34 tRNA(asn) + 45 tRNA(asp) + 40 tRNA(cys) + 17 tRNA(gln) + 42 tRNA(glu) + 52 tRNA(gly) + 19 tRNA(his) + 15 tRNA(ile) + 65 tRNA(leu) + 58 tRNA(lys) + 10 tRNA(met) + 28 tRNA(phe) + 32 tRNA(pro) + 41 tRNA(ser) + 30 tRNA(thr) + 8 tRNA(trp) + 26 tRNA(tyr) + 48 tRNA(val)  (cytosol)
   Genes: TFRC

15. MAR05165
   951 ATP + 18 glycyl-tRNA(gly) + 952 H2O + 39 L-alanyl-tRNA(ala) + 34 L-arginyl-tRNA(arg) + L-asparaginyl-tRNA(asn) + 11 L-aspartyl-tRNA(asp) + 2 L-cysteinyl-tRNA(cys) + 32 L-glutaminyl-tRNA(gln) + 40 L-glutamyl-tRNA(glu) + 2 L-histidyl-tRNA(his) + 2 L-isoleucyl-tRNA(ile) + 41 L-leucyl-tRNA(leu) + 13 L-lysyl-tRNA(lys) + 8 L-methionyl-tRNA(met) + 4 L-phenylalanyl-tRNA(phe) + 8 L-prolyl-tRNA(pro) + 14 L-seryl-tRNA(ser) + 12 L-threonyl-tRNA(thr) + 8 L-tryptophanyl-tRNA(trp) + 4 L-tyrosyl-tRNA(tyr) + 24 L-valyl-tRNA(val) -> 951 ADP + apoE + 1264 H+ + 951 Pi + 39 tRNA(ala) + 34 tRNA(arg) + tRNA(asn) + 11 tRNA(asp) + 2 tRNA(cys) + 32 tRNA(gln) + 40 tRNA(glu) + 18 tRNA(gly) + 2 tRNA(his) + 2 tRNA(ile) + 41 tRNA(leu) + 13 tRNA(lys) + 8 tRNA(met) + 4 tRNA(phe) + 8 tRNA(pro) + 14 tRNA(ser) + 12 tRNA(thr) + 8 tRNA(trp) + 4 tRNA(tyr) + 24 tRNA(val)  (cytosol)
   Genes: APOE

16. MAR05166, EC 3.4.24.19
   801 ATP + 11 glycyl-tRNA(gly) + 802 H2O + 23 L-alanyl-tRNA(ala) + 17 L-arginyl-tRNA(arg) + 5 L-asparaginyl-tRNA(asn) + 16 L-aspartyl-tRNA(asp) + 19 L-glutaminyl-tRNA(gln) + 30 L-glutamyl-tRNA(glu) + 6 L-histidyl-tRNA(his) + 41 L-leucyl-tRNA(leu) + 22 L-lysyl-tRNA(lys) + 4 L-methionyl-tRNA(met) + 8 L-phenylalanyl-tRNA(phe) + 10 L-prolyl-tRNA(pro) + 16 L-seryl-tRNA(ser) + 12 L-threonyl-tRNA(thr) + 5 L-tryptophanyl-tRNA(trp) + 7 L-tyrosyl-tRNA(tyr) + 15 L-valyl-tRNA(val) -> 801 ADP + apoA1 + 1061 H+ + 801 Pi + 23 tRNA(ala) + 17 tRNA(arg) + 5 tRNA(asn) + 16 tRNA(asp) + 19 tRNA(gln) + 30 tRNA(glu) + 11 tRNA(gly) + 6 tRNA(his) + 41 tRNA(leu) + 22 tRNA(lys) + 4 tRNA(met) + 8 tRNA(phe) + 10 tRNA(pro) + 16 tRNA(ser) + 12 tRNA(thr) + 5 tRNA(trp) + 7 tRNA(tyr) + 15 tRNA(val)  (cytosol)
   Genes: BMP1

17. MAR05167
   315 ATP + 5 glycyl-tRNA(gly) + 316 H2O + 8 L-alanyl-tRNA(ala) + 3 L-asparaginyl-tRNA(asn) + 7 L-aspartyl-tRNA(asp) + 5 L-cysteinyl-tRNA(cys) + 5 L-glutaminyl-tRNA(gln) + 10 L-glutamyl-tRNA(glu) + L-histidyl-tRNA(his) + 4 L-isoleucyl-tRNA(ile) + 6 L-leucyl-tRNA(leu) + 12 L-lysyl-tRNA(lys) + 3 L-methionyl-tRNA(met) + 9 L-phenylalanyl-tRNA(phe) + 3 L-prolyl-tRNA(pro) + 7 L-seryl-tRNA(ser) + 4 L-threonyl-tRNA(thr) + L-tryptophanyl-tRNA(trp) + L-tyrosyl-tRNA(tyr) + 11 L-valyl-tRNA(val) -> 315 ADP + 415 H+ + 315 Pi + thioredoxin + 8 tRNA(ala) + 3 tRNA(asn) + 7 tRNA(asp) + 5 tRNA(cys) + 5 tRNA(gln) + 10 tRNA(glu) + 5 tRNA(gly) + tRNA(his) + 4 tRNA(ile) + 6 tRNA(leu) + 12 tRNA(lys) + 3 tRNA(met) + 9 tRNA(phe) + 3 tRNA(pro) + 7 tRNA(ser) + 4 tRNA(thr) + tRNA(trp) + tRNA(tyr) + 11 tRNA(val)  (cytosol)
   Evidence: PMID 14702039, 15164053, 16097034, 1874447, 1998498, 2176490, 2785919, 3170595

18. MAR05168
   498 ATP + 10 glycyl-tRNA(gly) + 499 H2O + 11 L-alanyl-tRNA(ala) + 9 L-arginyl-tRNA(arg) + 4 L-asparaginyl-tRNA(asn) + 12 L-aspartyl-tRNA(asp) + 3 L-cysteinyl-tRNA(cys) + 10 L-glutaminyl-tRNA(gln) + 6 L-glutamyl-tRNA(glu) + 3 L-histidyl-tRNA(his) + 9 L-isoleucyl-tRNA(ile) + 15 L-leucyl-tRNA(leu) + 11 L-lysyl-tRNA(lys) + 4 L-methionyl-tRNA(met) + 6 L-phenylalanyl-tRNA(phe) + 12 L-prolyl-tRNA(pro) + 8 L-seryl-tRNA(ser) + 12 L-threonyl-tRNA(thr) + 2 L-tryptophanyl-tRNA(trp) + 2 L-tyrosyl-tRNA(tyr) + 17 L-valyl-tRNA(val) -> 498 ADP + 666 H+ + mitothioredoxin + 498 Pi + 11 tRNA(ala) + 9 tRNA(arg) + 4 tRNA(asn) + 12 tRNA(asp) + 3 tRNA(cys) + 10 tRNA(gln) + 6 tRNA(glu) + 10 tRNA(gly) + 3 tRNA(his) + 9 tRNA(ile) + 15 tRNA(leu) + 11 tRNA(lys) + 4 tRNA(met) + 6 tRNA(phe) + 12 tRNA(pro) + 8 tRNA(ser) + 12 tRNA(thr) + 2 tRNA(trp) + 2 tRNA(tyr) + 17 tRNA(val)  (cytosol)
   Evidence: PMID 10591208, 12032145, 12080052, 15461802, 15489334, 16195549

19. MAR05169
   855 ATP + 21 glycyl-tRNA(gly) + 856 H2O + 21 L-alanyl-tRNA(ala) + 20 L-arginyl-tRNA(arg) + 11 L-asparaginyl-tRNA(asn) + 10 L-aspartyl-tRNA(asp) + 5 L-cysteinyl-tRNA(cys) + 17 L-glutaminyl-tRNA(gln) + 22 L-glutamyl-tRNA(glu) + 6 L-histidyl-tRNA(his) + 10 L-isoleucyl-tRNA(ile) + 31 L-leucyl-tRNA(leu) + 19 L-lysyl-tRNA(lys) + 12 L-methionyl-tRNA(met) + 6 L-phenylalanyl-tRNA(phe) + 12 L-prolyl-tRNA(pro) + 20 L-seryl-tRNA(ser) + 12 L-threonyl-tRNA(thr) + 5 L-tryptophanyl-tRNA(trp) + 4 L-tyrosyl-tRNA(tyr) + 21 L-valyl-tRNA(val) -> 855 ADP + 1147 H+ + 855 Pi + STAR + 21 tRNA(ala) + 20 tRNA(arg) + 11 tRNA(asn) + 10 tRNA(asp) + 5 tRNA(cys) + 17 tRNA(gln) + 22 tRNA(glu) + 21 tRNA(gly) + 6 tRNA(his) + 10 tRNA(ile) + 31 tRNA(leu) + 19 tRNA(lys) + 12 tRNA(met) + 6 tRNA(phe) + 12 tRNA(pro) + 20 tRNA(ser) + 12 tRNA(thr) + 5 tRNA(trp) + 4 tRNA(tyr) + 21 tRNA(val)  (cytosol)

20. MAR05170
   579 ATP + 13 glycyl-tRNA(gly) + 580 H2O + 10 L-alanyl-tRNA(ala) + 4 L-arginyl-tRNA(arg) + 3 L-asparaginyl-tRNA(asn) + 9 L-aspartyl-tRNA(asp) + 8 L-cysteinyl-tRNA(cys) + 4 L-glutaminyl-tRNA(gln) + 11 L-glutamyl-tRNA(glu) + 3 L-histidyl-tRNA(his) + 12 L-isoleucyl-tRNA(ile) + 28 L-leucyl-tRNA(leu) + 11 L-lysyl-tRNA(lys) + 4 L-methionyl-tRNA(met) + 5 L-phenylalanyl-tRNA(phe) + 19 L-prolyl-tRNA(pro) + 20 L-seryl-tRNA(ser) + 10 L-threonyl-tRNA(thr) + 3 L-tryptophanyl-tRNA(trp) + 4 L-tyrosyl-tRNA(tyr) + 12 L-valyl-tRNA(val) -> 579 ADP + GM2A + 767 H+ + 579 Pi + 10 tRNA(ala) + 4 tRNA(arg) + 3 tRNA(asn) + 9 tRNA(asp) + 8 tRNA(cys) + 4 tRNA(gln) + 11 tRNA(glu) + 13 tRNA(gly) + 3 tRNA(his) + 12 tRNA(ile) + 28 tRNA(leu) + 11 tRNA(lys) + 4 tRNA(met) + 5 tRNA(phe) + 19 tRNA(pro) + 20 tRNA(ser) + 10 tRNA(thr) + 3 tRNA(trp) + 4 tRNA(tyr) + 12 tRNA(val)  (cytosol)

21. MAR05171
   975 ATP + 28 glycyl-tRNA(gly) + 976 H2O + 38 L-alanyl-tRNA(ala) + 23 L-arginyl-tRNA(arg) + 5 L-asparaginyl-tRNA(asn) + 14 L-aspartyl-tRNA(asp) + 6 L-cysteinyl-tRNA(cys) + 7 L-glutaminyl-tRNA(gln) + 15 L-glutamyl-tRNA(glu) + 10 L-histidyl-tRNA(his) + 6 L-isoleucyl-tRNA(ile) + 37 L-leucyl-tRNA(leu) + 14 L-lysyl-tRNA(lys) + 14 L-methionyl-tRNA(met) + 10 L-phenylalanyl-tRNA(phe) + 26 L-prolyl-tRNA(pro) + 25 L-seryl-tRNA(ser) + 10 L-threonyl-tRNA(thr) + 3 L-tryptophanyl-tRNA(trp) + 14 L-tyrosyl-tRNA(tyr) + 20 L-valyl-tRNA(val) -> 975 ADP + apocytochrome-C + 1308 H+ + 975 Pi + 38 tRNA(ala) + 23 tRNA(arg) + 5 tRNA(asn) + 14 tRNA(asp) + 6 tRNA(cys) + 7 tRNA(gln) + 15 tRNA(glu) + 28 tRNA(gly) + 10 tRNA(his) + 6 tRNA(ile) + 37 tRNA(leu) + 14 tRNA(lys) + 14 tRNA(met) + 10 tRNA(phe) + 26 tRNA(pro) + 25 tRNA(ser) + 10 tRNA(thr) + 3 tRNA(trp) + 14 tRNA(tyr) + 20 tRNA(val)  (cytosol)

22. MAR05172
   1050 ATP + 18 glycyl-tRNA(gly) + 1051 H2O + 22 L-alanyl-tRNA(ala) + 12 L-arginyl-tRNA(arg) + 12 L-asparaginyl-tRNA(asn) + 26 L-aspartyl-tRNA(asp) + 6 L-cysteinyl-tRNA(cys) + 14 L-glutaminyl-tRNA(gln) + 15 L-glutamyl-tRNA(glu) + 9 L-histidyl-tRNA(his) + 12 L-isoleucyl-tRNA(ile) + 39 L-leucyl-tRNA(leu) + 18 L-lysyl-tRNA(lys) + 8 L-methionyl-tRNA(met) + 20 L-phenylalanyl-tRNA(phe) + 15 L-prolyl-tRNA(pro) + 31 L-seryl-tRNA(ser) + 25 L-threonyl-tRNA(thr) + 7 L-tryptophanyl-tRNA(trp) + 13 L-tyrosyl-tRNA(tyr) + 28 L-valyl-tRNA(val) -> 1050 ADP + glycogenin + 1389 H+ + 1050 Pi + 22 tRNA(ala) + 12 tRNA(arg) + 12 tRNA(asn) + 26 tRNA(asp) + 6 tRNA(cys) + 14 tRNA(gln) + 15 tRNA(glu) + 18 tRNA(gly) + 9 tRNA(his) + 12 tRNA(ile) + 39 tRNA(leu) + 18 tRNA(lys) + 8 tRNA(met) + 20 tRNA(phe) + 15 tRNA(pro) + 31 tRNA(ser) + 25 tRNA(thr) + 7 tRNA(trp) + 13 tRNA(tyr) + 28 tRNA(val)  (cytosol)
   Evidence: PMID 10395894, 10721716, 15489334, 8602861, 8661012

23. MAR05174
   1425 ATP + 32 glycyl-tRNA(gly) + 1426 H2O + 34 L-alanyl-tRNA(ala) + 22 L-arginyl-tRNA(arg) + 20 L-asparaginyl-tRNA(asn) + 22 L-aspartyl-tRNA(asp) + 10 L-cysteinyl-tRNA(cys) + 13 L-glutaminyl-tRNA(gln) + 31 L-glutamyl-tRNA(glu) + 16 L-histidyl-tRNA(his) + 25 L-isoleucyl-tRNA(ile) + 38 L-leucyl-tRNA(leu) + 35 L-lysyl-tRNA(lys) + 7 L-methionyl-tRNA(met) + 21 L-phenylalanyl-tRNA(phe) + 20 L-prolyl-tRNA(pro) + 43 L-seryl-tRNA(ser) + 25 L-threonyl-tRNA(thr) + 9 L-tryptophanyl-tRNA(trp) + 17 L-tyrosyl-tRNA(tyr) + 35 L-valyl-tRNA(val) -> 1425 ADP + 1904 H+ + LPL + 1425 Pi + 34 tRNA(ala) + 22 tRNA(arg) + 20 tRNA(asn) + 22 tRNA(asp) + 10 tRNA(cys) + 13 tRNA(gln) + 31 tRNA(glu) + 32 tRNA(gly) + 16 tRNA(his) + 25 tRNA(ile) + 38 tRNA(leu) + 35 tRNA(lys) + 7 tRNA(met) + 21 tRNA(phe) + 20 tRNA(pro) + 43 tRNA(ser) + 25 tRNA(thr) + 9 tRNA(trp) + 17 tRNA(tyr) + 35 tRNA(val)  (cytosol)

24. PROTEIN_BS
   0.6 alanine + 0.377 arginine + 0.2881 asparagine + 0.359 aspartate + 0.145 cysteine + 0.386 glutamate + 0.322 glutamine + 0.538 glycine + 0.143 histidine + 0.324 isoleucine + 0.564 leucine + 0.57 lysine + 0.138 methionine + 0.219 phenylalanine + 0.313 proline + 0.43 serine + 0.386 threonine + 0.044 tryptophan + 0.182 tyrosine + 0.416 valine -> [protein]  (cytosol)